One subsystem of AGORA2 Streptococcus pneumoniae GA04216, a genome-scale metabolic model of Streptococcus pneumoniae GA04216, version 2.01: 30 reactions and 30 genes.

- H2O + Salicin 6-phosphate → 2-(Hydroxymethyl)phenol + D-Glucose 6-phosphate in the cytosol. 6-phospho-beta-glucosidase (EC 3.2.1.86), encoded by CN21_RS06375 or CN21_RS05690 or CN21_RS04565.
- D-Glucose 6-phosphate ⇌ beta-D-glucose 6-phosphate in the cytosol. alpha-D-Glucose 6-phosphate ketol-isomerase (EC 5.3.1.9), encoded by CN21_RS12830.
- beta-D-glucose 6-phosphate ⇌ D-Fructose 6-phosphate in the cytosol. beta-D-Glucose 6-phosphate ketol-isomerase (EC 5.3.1.9), encoded by CN21_RS12830.
- ATP + D-Fructose 6-phosphate → ADP + D-Fructose 1,6-bisphosphate + H+ in the cytosol. Phosphofructokinase (EC 2.7.1.11), encoded by 1069624.3.850_22.peg.
- D-Fructose 1,6-bisphosphate ⇌ Dihydroxyacetone phosphate + Glyceraldehyde 3-phosphate in the cytosol. Fructose-Bisphosphate Aldolase (EC 4.1.2.13), encoded by 1069624.3.567_5.peg.
- Dihydroxyacetone phosphate ⇌ Glyceraldehyde 3-phosphate in the cytosol. Triose-Phosphate Isomerase (EC 5.3.1.1), encoded by 1069624.3.1481_45.peg.
- Glyceraldehyde 3-phosphate + H2O + NADP+ → 3-Phospho-D-glycerate + 2 H+ + NADPH in the cytosol. glyceraldehyde-3-phosphate dehydrogenase (NADP+) irreversible, encoded by CN21_RS08195.
- 3-Phospho-D-glycerate + ATP ⇌ 3-Phospho-D-glyceroyl phosphate + ADP in the cytosol. Phosphoglycerate Kinase (EC 2.7.2.3), encoded by 1069624.3.472_30.peg.
- Glyceraldehyde 3-phosphate + NAD+ + phosphate ⇌ 3-Phospho-D-glyceroyl phosphate + H+ + NADH in the cytosol. Glyceraldehyde-3-Phosphate Dehydrogenase (EC 1.2.1.12, 1.2.1.59), encoded by 1069624.3.1917_11.peg.
- Glyceraldehyde 3-phosphate + NADP+ + phosphate ⇌ 3-Phospho-D-glyceroyl phosphate + H+ + NADPH in the cytosol. D-Glyceraldehyde-3-phosphate:NADP+ oxidoreductase(phosphorylating) (EC 1.2.1.13, 1.2.1.59), encoded by 1069624.3.1060_12.peg.
- D-Glycerate 2-phosphate ⇌ 3-Phospho-D-glycerate in the cytosol. Phosphoglycerate Mutase (EC 5.4.2.1, 5.4.2.11, 5.4.2.12), encoded by 1069624.3.1562_33.peg.
- D-Glucose 6-phosphate ⇌ D-Fructose 6-phosphate in the cytosol. Glucose-6-Phosphate Isomerase (EC 5.3.1.9), encoded by 1069624.3.1977_27.peg.
- D-Glucose 1-phosphate ⇌ D-Glucose 6-phosphate in the cytosol. Phosphoglucomutase (EC 5.4.2.2, 5.4.2.5, 5.4.2.8), encoded by CN21_RS09745.
- H2O + Salicin 6-phosphate → 2-(Hydroxymethyl)phenol + beta-D-glucose 6-phosphate in the cytosol. Salicin 6 phosphate glucohydrolase (EC 3.2.1.86), encoded by CN21_RS06375 or CN21_RS04565 or CN21_RS05690.
- Arbutin 6-phosphate + H2O → D-Glucose 6-phosphate + Hydroquinone in the cytosol. Arbutin 6-phosphate glucohydrolase (EC 3.2.1.86), encoded by CN21_RS06375 or CN21_RS04565 or CN21_RS05690.
- Arbutin 6-phosphate + H2O → beta-D-glucose 6-phosphate + Hydroquinone in the cytosol. Arbutin 6-phosphate glucohydrolase (EC 3.2.1.86), encoded by CN21_RS05690 or CN21_RS04565 or CN21_RS06375.
- Acetate + ATP + CoA → Acetyl-CoA + AMP + Diphosphate in the cytosol. Acetyl Coenzyme A Synthetase (EC 6.2.1.1), no gene assigned.
- S-Acetyldihydrolipoamide + CoA ⇌ Acetyl-CoA + dihydrolipoamide in the cytosol. pyruvate dehydrogenase (dihydrolipoamide) reversible (EC 2.3.1.12), encoded by CN21_RS08300.
- dihydrolipoamide + NAD+ → H+ + lipoamide + NADH in the cytosol. pyruvate dehydrogenase (dihydrolipoamide dehydrogenase) (EC 1.8.1.4), encoded by CN21_RS08295 or CN21_RS10250.
- Ethanol + NAD+ ⇌ Acetaldehyde + H+ + NADH in the cytosol. alcohol dehydrogenase (ethanol) (EC 1.1.1.1, 1.1.1.71), encoded by CN21_RS12515 or CN21_RS11490 or CN21_RS04505.
- 6-Phospho-beta-D-glucosyl-(1,4)-D-glucose + H2O → D-Glucose 6-phosphate + D-glucose in the cytosol. 6-phospho-beta-glucosidase (EC 3.2.1.86), encoded by CN21_RS06375 or CN21_RS05690 or CN21_RS04565.
- beta D-glucose ⇌ D-glucose in the cytosol. aldose 1-epimerase (glucose), reversible (EC 5.1.3.3), encoded by CN21_RS03475.
- ATP + D-glucose → ADP + D-Glucose 6-phosphate + H+ in the cytosol. Hexokinase (D-Glucose:ATP) (EC 2.7.1.1, 2.7.1.2), encoded by CN21_RS06085.
- D-Glycerate 2-phosphate ⇌ H2O + Phosphoenolpyruvate in the cytosol. Enolase (EC 4.2.1.11), encoded by 1069624.3.1069_3.peg.
- ADP + H+ + Phosphoenolpyruvate → ATP + Pyruvate in the cytosol. Pyruvate Kinase (EC 2.7.1.40), encoded by 1069624.3.851_36.peg.
- L-lactate + NAD+ ⇌ H+ + NADH + Pyruvate in the cytosol. L-Lactate Dehydrogenase (EC 1.1.1.27), encoded by CN21_RS08540.
- ATP + D-Fructose 1-phosphate → ADP + D-Fructose 1,6-bisphosphate + H+ in the cytosol. fructose-1-phosphate kinase (EC 2.7.1.56), encoded by CN21_RS07035 and CN21_RS08415.
- ATP + D-Glucose 1-phosphate + H+ → ADP alpha-D-glucoside(2-) + Diphosphate in the cytosol. glucose-1-phosphate adenylyltransferase (EC 2.7.7.27), encoded by CN21_RS08205 and CN21_RS08210.
- ATP + beta D-glucose → ADP + beta-D-glucose 6-phosphate + H+ in the cytosol. ATPD-glucose 6-phosphotransferase (EC 2.7.1.1), encoded by CN21_RS06085.
- ATP + D-Tagatose 6-phosphate → ADP + H+ + D-Tagatose 1,6-biphosphate in the cytosol. Phosphofructokinase (EC 2.7.1.11), encoded by (CN21_RS07035 and CN21_RS08415) or CN21_RS07140.

Genes: CN21_RS06375, CN21_RS05690, CN21_RS04565, CN21_RS12515, CN21_RS11490, CN21_RS04505, CN21_RS08195, 1069624.3.1069_3.peg, 1069624.3.567_5.peg, CN21_RS07035, CN21_RS08415, CN21_RS12830, CN21_RS03475, 1069624.3.1917_11.peg, 1069624.3.1060_12.peg, CN21_RS08205, CN21_RS08210, CN21_RS06085, CN21_RS08540, CN21_RS08300, CN21_RS08295, CN21_RS10250, 1069624.3.850_22.peg, CN21_RS07140, 1069624.3.1977_27.peg, 1069624.3.472_30.peg, 1069624.3.1562_33.peg, CN21_RS09745, 1069624.3.851_36.peg, 1069624.3.1481_45.peg

Subsystem: Glycolysis/gluconeogenesis